Lactobacillus sanfranciscensis DSM 20451 (Tjmoutinho/Lactobacillus): Pentose phosphate pathway
Organism: Fructilactobacillus sanfranciscensis
11 reactions and 12 genes.
The model file names no subsystems; reactions are grouped by the subsystem or pathway that their identifiers have in BiGG, VMH, KEGG or MetaCyc, so a group may be only a fragment of its pathway.

1. ATP:D-ribose 5-phosphotransferase (rxn00772_c), EC 2.7.1.15
   ATP + D-Ribose ⇌ ADP + H+ + ribose-5-phosphate  (cytosol)
   Genes: 1423800_._3_._peg_._750

2. ATP:D-ribose-5-phosphate diphosphotransferase (rxn00770_c), EC 2.7.6.1
   ATP + ribose-5-phosphate ⇌ AMP + H+ + PRPP  (cytosol)
   Genes: 1423800_._3_._peg_._123 or 1423800_._3_._peg_._1254

3. D-Ribose 1,5-phosphomutase (rxn00778_c), EC 5.4.2.2, 5.4.2.7
   Ribose 1-phosphate ⇌ ribose-5-phosphate  (cytosol)
   Genes: 1423800_._3_._peg_._607 or 1423800_._3_._peg_._822

4. ATP:2-dehydro-3-deoxy-D-gluconate 6-phosphotransferase (rxn01123_c), EC 2.7.1.178, 2.7.1.45
   ATP + 2-keto-3-deoxygluconate ⇌ ADP + H+ + 2-Keto-3-deoxy-6-phosphogluconate  (cytosol)
   Genes: 1423800_._3_._peg_._895

5. Deoxyribokinase (rxn01987_c), EC 2.7.1.15
   ADP + H+ + deoxyribose-5-phosphate ⇌ ATP + Thyminose  (cytosol)
   Genes: 1423800_._3_._peg_._750

6. ATP:D-Gluconate 6-phosphotransferase (rxn01275_c), EC 2.7.1.12
   ATP + GLCN ⇌ ADP + H+ + 6-Phospho-D-gluconate  (cytosol)
   Genes: 1423800_._3_._peg_._723 or 1423800_._3_._peg_._723

7. 6-Phospho-D-gluconate:NADP+ 2-oxidoreductase (decarboxylating) (rxn01115_c), EC 1.1.1.351, 1.1.1.44
   NADP + 6-Phospho-D-gluconate → NADPH + CO2 + D-Ribulose5-phosphate  (cytosol)
   Genes: 1423800_._3_._peg_._353

8. D-Ribulose-5-phosphate 3-epimerase (rxn01116_c), EC 5.1.3.1
   D-Ribulose5-phosphate ⇌ D-Xylulose5-phosphate  (cytosol)
   Genes: 1423800_._3_._peg_._474

9. D-Xylulose 5-phosphate D-glyceraldehyde-3-phosphate-lyase (adding phosphate; acetyl-phosphate-forming) (rxn01187_c), EC 4.1.2.22, 4.1.2.9
   Phosphate + D-Xylulose5-phosphate → H2O + Glyceraldehyde3-phosphate + Acetylphosphate  (cytosol)
   Genes: 1423800_._3_._peg_._663

10. beta-D-Glucose-6-phosphate:NADP+ 1-oxoreductase (rxn01975_c), EC 1.1.1.49
   NADP + beta-D-Glucose 6-phosphate ⇌ NADPH + H+ + 6-phospho-D-glucono-1-5-lactone  (cytosol)
   Genes: 1423800_._3_._peg_._352

11. 6-Phospho-D-glucono-1,5-lactone lactonohydrolase (rxn01476_c), EC 3.1.1.31
   H2O + 6-phospho-D-glucono-1-5-lactone → H+ + 6-Phospho-D-gluconate  (cytosol)
   Genes: 1423800_._3_._peg_._267